Pathway: Metabolic pathways - Symbiopectobacterium purcellii (part 1 of 8)
KEGG pathway sym01100
Organism: Symbiopectobacterium purcellii (Prokaryotes > Bacteria > Enterobacteria > Symbiopectobacterium)
Genes are placed on KEGG's reference pathway by orthology. The organism may not use every step.
Class: Pathway map

Fatty acid biosynthesis, elongation (module M00083, complete in this genome):
1. Acetyl-[acyl-carrier protein] + Malonyl-[acyl-carrier protein] <=> Acetoacetyl-[acp]. Acetyl-[acyl-carrier protein] + Malonyl-[acyl-carrier protein] <=> Acetoacetyl-[acp] + CO2 + Acyl-carrier protein (R04355, EC 2.3.1.179, 2.3.1.41). Catalysed by 3-oxoacyl-[acyl-carrier-protein] synthase I: fabB (K6K13_14185), K6K13_22840; 3-oxoacyl-[acyl-carrier-protein] synthase II: fabF (K6K13_12775).
2. Acetoacetyl-[acp] <=> (3R)-3-Hydroxybutanoyl-[acyl-carrier protein]. (3R)-3-Hydroxybutanoyl-[acyl-carrier protein] + NADP+ <=> Acetoacetyl-[acp] + NADPH + H+ (R04533, EC 1.1.1.100). Catalysed by 3-oxoacyl-[acyl-carrier protein] reductase: fabG (K6K13_12785).
3. (3R)-3-Hydroxybutanoyl-[acyl-carrier protein] <=> But-2-enoyl-[acyl-carrier protein]. (3R)-3-Hydroxybutanoyl-[acyl-carrier protein] <=> But-2-enoyl-[acyl-carrier protein] + H2O (R04428, EC 4.2.1.59). Catalysed by 3-hydroxyacyl-[acyl-carrier protein] dehydratase / trans-2-decenoyl-[acyl-carrier protein] isomerase: fabA (K6K13_13030); 3-hydroxyacyl-[acyl-carrier-protein] dehydratase: fabZ (K6K13_19035).
4. But-2-enoyl-[acyl-carrier protein] <=> Butyryl-[acp]. Butyryl-[acp] + NAD+ <=> But-2-enoyl-[acyl-carrier protein] + NADH + H+ (R04429, EC 1.3.1.9). Catalysed by enoyl-[acyl-carrier protein] reductase I: fabI (K6K13_09115). Alternatively: Butyryl-[acp] + NADP+ <=> But-2-enoyl-[acyl-carrier protein] + NADPH + H+ (R04430, EC 1.3.1.10). Catalysed by enoyl-[acyl-carrier protein] reductase I: fabI.
5. Butyryl-[acp] + Malonyl-[acyl-carrier protein] <=> 3-Oxohexanoyl-[acp]. Butyryl-[acp] + Malonyl-[acyl-carrier protein] <=> 3-Oxohexanoyl-[acp] + CO2 + Acyl-carrier protein (R04952, EC 2.3.1.179, 2.3.1.41). Catalysed by 3-oxoacyl-[acyl-carrier-protein] synthase I: fabB, K6K13_22840; 3-oxoacyl-[acyl-carrier-protein] synthase II: fabF.
6. 3-Oxohexanoyl-[acp] <=> (3R)-3-Hydroxyhexanoyl-[acyl-carrier protein]. (3R)-3-Hydroxyhexanoyl-[acyl-carrier protein] + NADP+ <=> 3-Oxohexanoyl-[acp] + NADPH + H+ (R04953, EC 1.1.1.100). Catalysed by 3-oxoacyl-[acyl-carrier protein] reductase: fabG.
7. (3R)-3-Hydroxyhexanoyl-[acyl-carrier protein] <=> trans-Hex-2-enoyl-[acp]. (3R)-3-Hydroxyhexanoyl-[acyl-carrier protein] <=> trans-Hex-2-enoyl-[acp] + H2O (R04954, EC 4.2.1.59). Catalysed by 3-hydroxyacyl-[acyl-carrier protein] dehydratase / trans-2-decenoyl-[acyl-carrier protein] isomerase: fabA; 3-hydroxyacyl-[acyl-carrier-protein] dehydratase: fabZ.
8. trans-Hex-2-enoyl-[acp] <=> Hexanoyl-[acp]. Hexanoyl-[acp] + NAD+ <=> trans-Hex-2-enoyl-[acp] + NADH + H+ (R04955, EC 1.3.1.9). Catalysed by enoyl-[acyl-carrier protein] reductase I: fabI. Alternatively: Hexanoyl-[acp] + NADP+ <=> trans-Hex-2-enoyl-[acp] + NADPH + H+ (R04956, EC 1.3.1.10). Catalysed by enoyl-[acyl-carrier protein] reductase I: fabI.
9. Hexanoyl-[acp] + Malonyl-[acyl-carrier protein] <=> 3-Oxooctanoyl-[acp]. Hexanoyl-[acp] + Malonyl-[acyl-carrier protein] <=> 3-Oxooctanoyl-[acp] + CO2 + Acyl-carrier protein (R04957, EC 2.3.1.179, 2.3.1.41). Catalysed by 3-oxoacyl-[acyl-carrier-protein] synthase I: fabB, K6K13_22840; 3-oxoacyl-[acyl-carrier-protein] synthase II: fabF.
10. 3-Oxooctanoyl-[acp] <=> (3R)-3-Hydroxyoctanoyl-[acyl-carrier protein]. (3R)-3-Hydroxyoctanoyl-[acyl-carrier protein] + NADP+ <=> 3-Oxooctanoyl-[acp] + NADPH + H+ (R04536, EC 1.1.1.100). Catalysed by 3-oxoacyl-[acyl-carrier protein] reductase: fabG.
11. (3R)-3-Hydroxyoctanoyl-[acyl-carrier protein] <=> trans-Oct-2-enoyl-[acp]. (3R)-3-Hydroxyoctanoyl-[acyl-carrier protein] <=> trans-Oct-2-enoyl-[acp] + H2O (R04537, EC 4.2.1.59). Catalysed by 3-hydroxyacyl-[acyl-carrier protein] dehydratase / trans-2-decenoyl-[acyl-carrier protein] isomerase: fabA; 3-hydroxyacyl-[acyl-carrier-protein] dehydratase: fabZ.
12. trans-Oct-2-enoyl-[acp] <=> Octanoyl-[acp]. Octanoyl-[acp] + NAD+ <=> trans-Oct-2-enoyl-[acp] + NADH + H+ (R04958, EC 1.3.1.9). Catalysed by enoyl-[acyl-carrier protein] reductase I: fabI. Alternatively: Octanoyl-[acp] + NADP+ <=> trans-Oct-2-enoyl-[acp] + NADPH + H+ (R04959, EC 1.3.1.10). Catalysed by enoyl-[acyl-carrier protein] reductase I: fabI.
13. Octanoyl-[acp] + Malonyl-[acyl-carrier protein] <=> 3-Oxodecanoyl-[acp]. Octanoyl-[acp] + Malonyl-[acyl-carrier protein] <=> 3-Oxodecanoyl-[acp] + CO2 + Acyl-carrier protein (R04960, EC 2.3.1.179, 2.3.1.41). Catalysed by 3-oxoacyl-[acyl-carrier-protein] synthase I: fabB, K6K13_22840; 3-oxoacyl-[acyl-carrier-protein] synthase II: fabF.
14. 3-Oxodecanoyl-[acp] <=> (3R)-3-Hydroxydecanoyl-[acyl-carrier protein]. (3R)-3-Hydroxydecanoyl-[acyl-carrier protein] + NADP+ <=> 3-Oxodecanoyl-[acp] + NADPH (R04534, EC 1.1.1.100). Catalysed by 3-oxoacyl-[acyl-carrier protein] reductase: fabG.
15. (3R)-3-Hydroxydecanoyl-[acyl-carrier protein] <=> trans-Dec-2-enoyl-[acp]. (3R)-3-Hydroxydecanoyl-[acyl-carrier protein] <=> trans-Dec-2-enoyl-[acp] + H2O (R04535, EC 4.2.1.59). Catalysed by 3-hydroxyacyl-[acyl-carrier protein] dehydratase / trans-2-decenoyl-[acyl-carrier protein] isomerase: fabA; 3-hydroxyacyl-[acyl-carrier-protein] dehydratase: fabZ.
16. trans-Dec-2-enoyl-[acp] <=> Decanoyl-[acp]. Decanoyl-[acp] + NAD+ <=> trans-Dec-2-enoyl-[acp] + NADH + H+ (R04961, EC 1.3.1.9). Catalysed by enoyl-[acyl-carrier protein] reductase I: fabI. Alternatively: Decanoyl-[acp] + NADP+ <=> trans-Dec-2-enoyl-[acp] + NADPH + H+ (R04962, EC 1.3.1.10). Catalysed by enoyl-[acyl-carrier protein] reductase I: fabI.
17. Decanoyl-[acp] + Malonyl-[acyl-carrier protein] <=> 3-Oxododecanoyl-[acp]. Decanoyl-[acp] + Malonyl-[acyl-carrier protein] <=> 3-Oxododecanoyl-[acp] + CO2 + Acyl-carrier protein (R04963, EC 2.3.1.179, 2.3.1.41). Catalysed by 3-oxoacyl-[acyl-carrier-protein] synthase I: fabB, K6K13_22840; 3-oxoacyl-[acyl-carrier-protein] synthase II: fabF.
18. 3-Oxododecanoyl-[acp] <=> (3R)-3-Hydroxydodecanoyl-[acyl-carrier protein]. (3R)-3-Hydroxydodecanoyl-[acyl-carrier protein] + NADP+ <=> 3-Oxododecanoyl-[acp] + NADPH + H+ (R04964, EC 1.1.1.100). Catalysed by 3-oxoacyl-[acyl-carrier protein] reductase: fabG.
19. (3R)-3-Hydroxydodecanoyl-[acyl-carrier protein] <=> trans-Dodec-2-enoyl-[acp]. (3R)-3-Hydroxydodecanoyl-[acyl-carrier protein] <=> trans-Dodec-2-enoyl-[acp] + H2O (R04965, EC 4.2.1.59). Catalysed by 3-hydroxyacyl-[acyl-carrier protein] dehydratase / trans-2-decenoyl-[acyl-carrier protein] isomerase: fabA; 3-hydroxyacyl-[acyl-carrier-protein] dehydratase: fabZ.
20. trans-Dodec-2-enoyl-[acp] <=> Dodecanoyl-[acyl-carrier protein]. Dodecanoyl-[acyl-carrier protein] + NAD+ <=> trans-Dodec-2-enoyl-[acp] + NADH + H+ (R04724, EC 1.3.1.9). Catalysed by enoyl-[acyl-carrier protein] reductase I: fabI. Alternatively: Dodecanoyl-[acyl-carrier protein] + NADP+ <=> trans-Dodec-2-enoyl-[acp] + NADPH + H+ (R04725, EC 1.3.1.10). Catalysed by enoyl-[acyl-carrier protein] reductase I: fabI.
21. Dodecanoyl-[acyl-carrier protein] + Malonyl-[acyl-carrier protein] <=> 3-Oxotetradecanoyl-[acp]. Dodecanoyl-[acyl-carrier protein] + Malonyl-[acyl-carrier protein] <=> 3-Oxotetradecanoyl-[acp] + CO2 + Acyl-carrier protein (R04726, EC 2.3.1.179, 2.3.1.41). Catalysed by 3-oxoacyl-[acyl-carrier-protein] synthase I: fabB, K6K13_22840; 3-oxoacyl-[acyl-carrier-protein] synthase II: fabF.
22. 3-Oxotetradecanoyl-[acp] <=> (3R)-3-Hydroxytetradecanoyl-[acyl-carrier protein]. (3R)-3-Hydroxytetradecanoyl-[acyl-carrier protein] + NADP+ <=> 3-Oxotetradecanoyl-[acp] + NADPH + H+ (R04566, EC 1.1.1.100). Catalysed by 3-oxoacyl-[acyl-carrier protein] reductase: fabG.
23. (3R)-3-Hydroxytetradecanoyl-[acyl-carrier protein] <=> trans-Tetradec-2-enoyl-[acp]. (3R)-3-Hydroxytetradecanoyl-[acyl-carrier protein] <=> trans-Tetradec-2-enoyl-[acp] + H2O (R04568, EC 4.2.1.59). Catalysed by 3-hydroxyacyl-[acyl-carrier protein] dehydratase / trans-2-decenoyl-[acyl-carrier protein] isomerase: fabA; 3-hydroxyacyl-[acyl-carrier-protein] dehydratase: fabZ.
24. trans-Tetradec-2-enoyl-[acp] <=> Tetradecanoyl-[acp]. Tetradecanoyl-[acp] + NAD+ <=> trans-Tetradec-2-enoyl-[acp] + NADH + H+ (R04966, EC 1.3.1.9). Catalysed by enoyl-[acyl-carrier protein] reductase I: fabI. Alternatively: Tetradecanoyl-[acp] + NADP+ <=> trans-Tetradec-2-enoyl-[acp] + NADPH + H+ (R04967, EC 1.3.1.10). Catalysed by enoyl-[acyl-carrier protein] reductase I: fabI.
25. Tetradecanoyl-[acp] + Malonyl-[acyl-carrier protein] <=> 3-Oxohexadecanoyl-[acp]. Tetradecanoyl-[acp] + Malonyl-[acyl-carrier protein] <=> 3-Oxohexadecanoyl-[acp] + CO2 + Acyl-carrier protein (R04968, EC 2.3.1.179, 2.3.1.41). Catalysed by 3-oxoacyl-[acyl-carrier-protein] synthase I: fabB, K6K13_22840; 3-oxoacyl-[acyl-carrier-protein] synthase II: fabF.
26. 3-Oxohexadecanoyl-[acp] <=> (3R)-3-Hydroxypalmitoyl-[acyl-carrier protein]. (3R)-3-Hydroxypalmitoyl-[acyl-carrier protein] + NADP+ <=> 3-Oxohexadecanoyl-[acp] + NADPH + H+ (R04543, EC 1.1.1.100). Catalysed by 3-oxoacyl-[acyl-carrier protein] reductase: fabG.
27. (3R)-3-Hydroxypalmitoyl-[acyl-carrier protein] <=> trans-Hexadec-2-enoyl-[acp]. (3R)-3-Hydroxypalmitoyl-[acyl-carrier protein] <=> trans-Hexadec-2-enoyl-[acp] + H2O (R04544, EC 4.2.1.59). Catalysed by 3-hydroxyacyl-[acyl-carrier protein] dehydratase / trans-2-decenoyl-[acyl-carrier protein] isomerase: fabA; 3-hydroxyacyl-[acyl-carrier-protein] dehydratase: fabZ.
28. trans-Hexadec-2-enoyl-[acp] <=> Hexadecanoyl-[acp]. Hexadecanoyl-[acp] + NAD+ <=> trans-Hexadec-2-enoyl-[acp] + NADH + H+ (R04969, EC 1.3.1.9). Catalysed by enoyl-[acyl-carrier protein] reductase I: fabI. Alternatively: Hexadecanoyl-[acp] + NADP+ <=> trans-Hexadec-2-enoyl-[acp] + NADPH + H+ (R04970, EC 1.3.1.10). Catalysed by enoyl-[acyl-carrier protein] reductase I: fabI.

Tetrahydrofolate biosynthesis, GTP => THF (module M00126, complete in this genome):
1. GTP <=> Formamidopyrimidine nucleoside triphosphate. GTP + H2O <=> Formamidopyrimidine nucleoside triphosphate (R00428, EC 3.5.4.16). Catalysed by GTP cyclohydrolase IA: folE (K6K13_08515).
2. Formamidopyrimidine nucleoside triphosphate <=> 2,5-Diaminopyrimidine nucleoside triphosphate. Formamidopyrimidine nucleoside triphosphate + H2O <=> 2,5-Diaminopyrimidine nucleoside triphosphate + Formate (R05046, EC 3.5.4.16). Catalysed by GTP cyclohydrolase IA: folE.
3. 2,5-Diaminopyrimidine nucleoside triphosphate <=> 2,5-Diamino-6-(5'-triphosphoryl-3',4'-trihydroxy-2'-oxopentyl)-amino-4-oxopyrimidine (R05048, EC 3.5.4.16). Catalysed by GTP cyclohydrolase IA: folE.
4. 2,5-Diamino-6-(5'-triphosphoryl-3',4'-trihydroxy-2'-oxopentyl)-amino-4-oxopyrimidine <=> 7,8-Dihydroneopterin 3'-triphosphate. 7,8-Dihydroneopterin 3'-triphosphate + H2O <=> 2,5-Diamino-6-(5'-triphosphoryl-3',4'-trihydroxy-2'-oxopentyl)-amino-4-oxopyrimidine (R04639, EC 3.5.4.16). Catalysed by GTP cyclohydrolase IA: folE.
5. 7,8-Dihydroneopterin 3'-triphosphate <=> Dihydroneopterin phosphate. 7,8-Dihydroneopterin 3'-triphosphate + H2O <=> Dihydroneopterin phosphate + Diphosphate (R04638, EC 3.6.1.67). Catalysed by dihydroneopterin triphosphate diphosphatase: nudB (K6K13_11570), K6K13_16485, K6K13_18595.
6. Dihydroneopterin phosphate <=> 7,8-Dihydroneopterin. Reaction R04621. No gene is listed for this step.
- Alternative to steps 5-6: 7,8-Dihydroneopterin 3'-triphosphate <=> 7,8-Dihydroneopterin. 7,8-Dihydroneopterin 3'-triphosphate + 3 H2O <=> 7,8-Dihydroneopterin + 3 Orthophosphate (R04620, EC 3.1.3.1). Catalysed by alkaline phosphatase: K6K13_21735.
7. 7,8-Dihydroneopterin <=> 6-(Hydroxymethyl)-7,8-dihydropterin. 7,8-Dihydroneopterin <=> Glycolaldehyde + 6-(Hydroxymethyl)-7,8-dihydropterin (R03504, EC 4.1.2.25). Catalysed by 7,8-dihydroneopterin aldolase/epimerase/oxygenase: folB (K6K13_17140).
8. 6-(Hydroxymethyl)-7,8-dihydropterin <=> 6-Hydroxymethyl-7,8-dihydropterin diphosphate. ATP + 6-(Hydroxymethyl)-7,8-dihydropterin <=> AMP + 6-Hydroxymethyl-7,8-dihydropterin diphosphate (R03503, EC 2.7.6.3). Catalysed by 2-amino-4-hydroxy-6-hydroxymethyldihydropteridine diphosphokinase: folK (K6K13_15745).
9. From the product of step 7: 6-(Hydroxymethyl)-7,8-dihydropterin <=> Dihydropteroate. 6-(Hydroxymethyl)-7,8-dihydropterin + 4-Aminobenzoate <=> Dihydropteroate + H2O (R03066, EC 2.5.1.15). Catalysed by dihydropteroate synthase: folP (K6K13_03270).
10. From the product of step 8: 6-Hydroxymethyl-7,8-dihydropterin diphosphate <=> Dihydropteroate. 6-Hydroxymethyl-7,8-dihydropterin diphosphate + 4-Aminobenzoate <=> Diphosphate + Dihydropteroate (R03067, EC 2.5.1.15). Catalysed by dihydropteroate synthase: folP.
11. Dihydropteroate <=> Dihydrofolate. ATP + Dihydropteroate + L-Glutamate <=> ADP + Orthophosphate + Dihydrofolate (R02237, EC 6.3.2.12, 6.3.2.17). Catalysed by dihydrofolate synthase / folylpolyglutamate synthase: folC (K6K13_14140).
12. Dihydrofolate <=> Tetrahydrofolate. Tetrahydrofolate + NAD+ <=> Dihydrofolate + NADH + H+ (R00936, EC 1.5.1.3). Catalysed by dihydrofolate reductase: folA (K6K13_18170). Alternatively: Tetrahydrofolate + NADP+ <=> Dihydrofolate + NADPH + H+ (R00939, EC 1.5.1.3). Catalysed by dihydrofolate reductase: folA.

De novo purine biosynthesis, PRPP + glutamine => IMP (module M00048, complete in this genome):
1. 5-Phospho-alpha-D-ribose 1-diphosphate + L-Glutamine <=> 5-Phosphoribosylamine. 5-Phosphoribosylamine + Diphosphate + L-Glutamate <=> L-Glutamine + 5-Phospho-alpha-D-ribose 1-diphosphate + H2O (R01072, EC 2.4.2.14). Catalysed by amidophosphoribosyltransferase: purF (K6K13_14125).
2. 5-Phosphoribosylamine <=> 5'-Phosphoribosylglycinamide. ATP + 5-Phosphoribosylamine + Glycine <=> ADP + Orthophosphate + 5'-Phosphoribosylglycinamide (R04144, EC 6.3.4.13). Catalysed by phosphoribosylamine---glycine ligase: purD (K6K13_22425).
3. 5'-Phosphoribosylglycinamide <=> 5'-Phosphoribosyl-N-formylglycinamide. 10-Formyltetrahydrofolate + 5'-Phosphoribosylglycinamide <=> Tetrahydrofolate + 5'-Phosphoribosyl-N-formylglycinamide (R04325, EC 2.1.2.2). Catalysed by phosphoribosylglycinamide formyltransferase 1: purN (K6K13_05945). Alternatively: Formate + ATP + 5'-Phosphoribosylglycinamide <=> ADP + Orthophosphate + 5'-Phosphoribosyl-N-formylglycinamide (R06974, EC 6.3.1.21). Catalysed by phosphoribosylglycinamide formyltransferase 2: purT (K6K13_11495).
4. 5'-Phosphoribosyl-N-formylglycinamide <=> 2-(Formamido)-N1-(5'-phosphoribosyl)acetamidine. ATP + 5'-Phosphoribosyl-N-formylglycinamide + L-Glutamine + H2O <=> ADP + Orthophosphate + 2-(Formamido)-N1-(5'-phosphoribosyl)acetamidine + L-Glutamate (R04463, EC 6.3.5.3). Catalysed by phosphoribosylformylglycinamidine synthase: purL (K6K13_15430).
5. 2-(Formamido)-N1-(5'-phosphoribosyl)acetamidine <=> Aminoimidazole ribotide. ATP + 2-(Formamido)-N1-(5'-phosphoribosyl)acetamidine <=> ADP + Orthophosphate + Aminoimidazole ribotide (R04208, EC 6.3.3.1). Catalysed by phosphoribosylformylglycinamidine cyclo-ligase: purM (K6K13_05950).
6. Aminoimidazole ribotide <=> 5-Carboxyamino-1-(5-phospho-D-ribosyl)imidazole. ATP + Aminoimidazole ribotide + HCO3- <=> ADP + Orthophosphate + 5-Carboxyamino-1-(5-phospho-D-ribosyl)imidazole (R07404, EC 6.3.4.18). Catalysed by 5-(carboxyamino)imidazole ribonucleotide synthase: purK (K6K13_14850).
7. 5-Carboxyamino-1-(5-phospho-D-ribosyl)imidazole <=> 1-(5-Phospho-D-ribosyl)-5-amino-4-imidazolecarboxylate (R07405, EC 5.4.99.18). Catalysed by 5-(carboxyamino)imidazole ribonucleotide mutase: purE (K6K13_14845).
8. 1-(5-Phospho-D-ribosyl)-5-amino-4-imidazolecarboxylate <=> 1-(5'-Phosphoribosyl)-5-amino-4-(N-succinocarboxamide)-imidazole. ATP + 1-(5-Phospho-D-ribosyl)-5-amino-4-imidazolecarboxylate + L-Aspartate <=> ADP + Orthophosphate + 1-(5'-Phosphoribosyl)-5-amino-4-(N-succinocarboxamide)-imidazole (R04591, EC 6.3.2.6). Catalysed by phosphoribosylaminoimidazole-succinocarboxamide synthase: K6K13_06005.
9. 1-(5'-Phosphoribosyl)-5-amino-4-(N-succinocarboxamide)-imidazole <=> 1-(5'-Phosphoribosyl)-5-amino-4-imidazolecarboxamide. 1-(5'-Phosphoribosyl)-5-amino-4-(N-succinocarboxamide)-imidazole <=> Fumarate + 1-(5'-Phosphoribosyl)-5-amino-4-imidazolecarboxamide (R04559, EC 4.3.2.2). Catalysed by adenylosuccinate lyase: purB (K6K13_11325), purB (K6K13_22170).
10. 1-(5'-Phosphoribosyl)-5-amino-4-imidazolecarboxamide <=> 1-(5'-Phosphoribosyl)-5-formamido-4-imidazolecarboxamide. 10-Formyltetrahydrofolate + 1-(5'-Phosphoribosyl)-5-amino-4-imidazolecarboxamide <=> Tetrahydrofolate + 1-(5'-Phosphoribosyl)-5-formamido-4-imidazolecarboxamide (R04560, EC 2.1.2.3). Catalysed by phosphoribosylaminoimidazolecarboxamide formyltransferase / IMP cyclohydrolase: purH (K6K13_22420).
11. 1-(5'-Phosphoribosyl)-5-formamido-4-imidazolecarboxamide <=> IMP. IMP + H2O <=> 1-(5'-Phosphoribosyl)-5-formamido-4-imidazolecarboxamide (R01127, EC 3.5.4.10). Catalysed by phosphoribosylaminoimidazolecarboxamide formyltransferase / IMP cyclohydrolase: purH.

Pentose phosphate pathway (Pentose phosphate cycle) (module M00004, complete in this genome):
1. beta-D-Glucose 6-phosphate <=> D-Glucono-1,5-lactone 6-phosphate. beta-D-Glucose 6-phosphate + NADP+ <=> D-Glucono-1,5-lactone 6-phosphate + NADPH + H+ (R02736, EC 1.1.1.363, 1.1.1.49). Catalysed by glucose-6-phosphate 1-dehydrogenase: zwf (K6K13_11505). Alternatively: beta-D-Glucose 6-phosphate + NAD+ <=> D-Glucono-1,5-lactone 6-phosphate + NADH + H+ (R10907, EC 1.1.1.363). Catalysed by glucose-6-phosphate 1-dehydrogenase: zwf.
2. D-Glucono-1,5-lactone 6-phosphate <=> 6-Phospho-D-gluconate. D-Glucono-1,5-lactone 6-phosphate + H2O <=> 6-Phospho-D-gluconate (R02035, EC 3.1.1.31). Catalysed by 6-phosphogluconolactonase: pgl (K6K13_06670).
3. 6-Phospho-D-gluconate <=> D-Ribulose 5-phosphate. 6-Phospho-D-gluconate + NADP+ <=> D-Ribulose 5-phosphate + CO2 + NADPH + H+ (R01528, EC 1.1.1.44). Catalysed by 6-phosphogluconate dehydrogenase: gndA (K6K13_06825). Alternatively: 6-Phospho-D-gluconate + NAD+ <=> D-Ribulose 5-phosphate + CO2 + NADH + H+ (R10221, EC 1.1.1.343). Catalysed by 6-phosphogluconate dehydrogenase: gndA.
4. D-Ribulose 5-phosphate <=> D-Xylulose 5-phosphate (R01529, EC 5.1.3.1). Catalysed by ribulose-phosphate 3-epimerase: rpe (K6K13_21585).
5. From the product of step 3: D-Ribulose 5-phosphate <=> D-Ribose 5-phosphate. D-Ribose 5-phosphate <=> D-Ribulose 5-phosphate (R01056, EC 5.3.1.6). Catalysed by ribose 5-phosphate isomerase A: rpiA (K6K13_05495); ribose 5-phosphate isomerase B: rpiB (K6K13_04215).
6. D-Ribose 5-phosphate + D-Xylulose 5-phosphate <=> Sedoheptulose 7-phosphate + D-Glyceraldehyde 3-phosphate. Sedoheptulose 7-phosphate + D-Glyceraldehyde 3-phosphate <=> D-Ribose 5-phosphate + D-Xylulose 5-phosphate (R01641, EC 2.2.1.1). Catalysed by transketolase: tkt (K6K13_04205), tkt (K6K13_05405).
7. Sedoheptulose 7-phosphate + D-Glyceraldehyde 3-phosphate <=> D-Erythrose 4-phosphate + D-Fructose 6-phosphate (R08575, EC 2.2.1.2). Catalysed by transaldolase: tal (K6K13_04210), tal (K6K13_18290).
8. D-Erythrose 4-phosphate + D-Xylulose 5-phosphate <=> D-Fructose 6-phosphate + D-Glyceraldehyde 3-phosphate. D-Fructose 6-phosphate + D-Glyceraldehyde 3-phosphate <=> D-Erythrose 4-phosphate + D-Xylulose 5-phosphate (R01067, EC 2.2.1.1). Catalysed by transketolase: tkt.
9. D-Fructose 6-phosphate <=> alpha-D-Glucose 6-phosphate. alpha-D-Glucose 6-phosphate <=> D-Fructose 6-phosphate (R13199, EC 5.3.1.9). Catalysed by glucose-6-phosphate isomerase: pgi (K6K13_04940).
10. alpha-D-Glucose 6-phosphate <=> beta-D-Glucose 6-phosphate (R02739, EC 5.1.3.15, 5.3.1.9). Catalysed by glucose-6-phosphate 1-epimerase: K6K13_10455; glucose-6-phosphate isomerase: pgi.

Citrate cycle (TCA cycle, Krebs cycle) (module M00009, complete in this genome):
1. Acetyl-CoA + Oxaloacetate <=> Citrate. Citrate + CoA <=> Acetyl-CoA + H2O + Oxaloacetate (R00351, EC 2.3.3.1). Catalysed by citrate synthase: K6K13_06405.
2. Citrate <=> Isocitrate. Citrate <=> cis-Aconitate + H2O (R01325, EC 4.2.1.3). Catalysed by aconitate hydratase: acnA (K6K13_09040); aconitate hydratase 2 / 2-methylisocitrate dehydratase: acnB (K6K13_17735). Then: Isocitrate <=> cis-Aconitate + H2O (R01900, EC 4.2.1.3). Catalysed by aconitate hydratase: acnA; aconitate hydratase 2 / 2-methylisocitrate dehydratase: acnB. Alternatively: Citrate <=> Isocitrate (R01324, EC 4.2.1.3). Catalysed by aconitate hydratase: acnA; aconitate hydratase 2 / 2-methylisocitrate dehydratase: acnB.
3. Isocitrate <=> 2-Oxoglutarate. Isocitrate + NADP+ <=> Oxalosuccinate + NADPH + H+ (R01899, EC 1.1.1.42). Catalysed by isocitrate dehydrogenase: icd (K6K13_11300). Then: Oxalosuccinate <=> 2-Oxoglutarate + CO2 (R00268, EC 1.1.1.42). Catalysed by isocitrate dehydrogenase: icd. Alternatively: Isocitrate + NADP+ <=> 2-Oxoglutarate + CO2 + NADPH + H+ (R00267, EC 1.1.1.42). Catalysed by isocitrate dehydrogenase: icd.
4. 2-Oxoglutarate + Enzyme N6-(lipoyl)lysine => [Dihydrolipoyllysine-residue succinyltransferase] S-succinyldihydrolipoyllysine. 2-Oxoglutarate + Thiamin diphosphate <=> 3-Carboxy-1-hydroxypropyl-ThPP + CO2 (R00621, EC 1.2.4.2). Catalysed by 2-oxoglutarate dehydrogenase E1 component: sucA (K6K13_06430). Then: 3-Carboxy-1-hydroxypropyl-ThPP + Enzyme N6-(lipoyl)lysine <=> [Dihydrolipoyllysine-residue succinyltransferase] S-succinyldihydrolipoyllysine + Thiamin diphosphate (R03316, EC 1.2.4.2). Catalysed by 2-oxoglutarate dehydrogenase E1 component: sucA. Alternatively: 2-Oxoglutarate + Enzyme N6-(lipoyl)lysine <=> [Dihydrolipoyllysine-residue succinyltransferase] S-succinyldihydrolipoyllysine + CO2 (R01700, EC 1.2.4.2). Catalysed by 2-oxoglutarate dehydrogenase E1 component: sucA.
5. [Dihydrolipoyllysine-residue succinyltransferase] S-succinyldihydrolipoyllysine => Succinyl-CoA + Enzyme N6-(dihydrolipoyl)lysine. Succinyl-CoA + Enzyme N6-(dihydrolipoyl)lysine <=> CoA + [Dihydrolipoyllysine-residue succinyltransferase] S-succinyldihydrolipoyllysine (R02570, EC 2.3.1.61). Catalysed by 2-oxoglutarate dehydrogenase E2 component (dihydrolipoamide succinyltransferase): odhB (K6K13_06435).
6. Enzyme N6-(dihydrolipoyl)lysine <=> Enzyme N6-(lipoyl)lysine. Enzyme N6-(dihydrolipoyl)lysine + NAD+ <=> Enzyme N6-(lipoyl)lysine + NADH + H+ (R07618, EC 1.8.1.4). Catalysed by dihydrolipoyl dehydrogenase: lpdA (K6K13_17795).
7. Succinyl-CoA <=> Succinate. ATP + Succinate + CoA <=> ADP + Orthophosphate + Succinyl-CoA (R00405, EC 6.2.1.5). Catalysed by succinyl-CoA synthetase alpha subunit: sucD (K6K13_06445); succinyl-CoA synthetase beta subunit: sucC (K6K13_06440).
8. Succinate <=> Fumarate. Quinone + Succinate <=> Hydroquinone + Fumarate (R02164, EC 1.3.5.1). Catalysed by succinate dehydrogenase flavoprotein subunit: sdhA (K6K13_06420); succinate dehydrogenase iron-sulfur subunit: K6K13_06425; succinate dehydrogenase cytochrome b subunit: sdhC (K6K13_06410); succinate dehydrogenase membrane anchor subunit: sdhD (K6K13_06415); succinate dehydrogenase flavoprotein subunit: frdA (K6K13_05020); succinate dehydrogenase iron-sulfur subunit: K6K13_05015; succinate dehydrogenase subunit C: frdC (K6K13_05010); succinate dehydrogenase subunit D: frdD (K6K13_05005).
9. Fumarate <=> (S)-Malate. (S)-Malate <=> Fumarate + H2O (R01082, EC 4.2.1.2). Catalysed by fumarate hydratase, class I: K6K13_19835; fumarate hydratase, class II: fumC (K6K13_10045).
10. (S)-Malate <=> Oxaloacetate. (S)-Malate + NAD+ <=> Oxaloacetate + NADH + H+ (R00342, EC 1.1.1.37). Catalysed by malate dehydrogenase: mdh (K6K13_03200).

Valine/isoleucine biosynthesis, pyruvate => valine / 2-oxobutanoate => isoleucine (module M00019, complete in this genome):
1. Pyruvate <=> (S)-2-Acetolactate. (S)-2-Acetolactate + CO2 <=> 2 Pyruvate (R00226, EC 2.2.1.6). Catalysed by acetolactate synthase I/II/III large subunit: ilvI (K6K13_17990), ilvB (K6K13_18065), ilvG (K6K13_22350); acetolactate synthase I/III small subunit: ilvN (K6K13_17985), ilvN (K6K13_18070); acetolactate synthase II small subunit: ilvM (K6K13_22345).
2. (S)-2-Acetolactate <=> 3-Hydroxy-3-methyl-2-oxobutanoic acid (R05071, EC 1.1.1.86). Catalysed by ketol-acid reductoisomerase: ilvC (K6K13_22305).
3. 3-Hydroxy-3-methyl-2-oxobutanoic acid => (R)-2,3-Dihydroxy-3-methylbutanoate. (R)-2,3-Dihydroxy-3-methylbutanoate + NADP+ <=> 3-Hydroxy-3-methyl-2-oxobutanoic acid + NADPH + H+ (R04440, EC 1.1.1.86). Catalysed by ketol-acid reductoisomerase: ilvC.
- Alternative to steps 2-3: (S)-2-Acetolactate => (R)-2,3-Dihydroxy-3-methylbutanoate. (R)-2,3-Dihydroxy-3-methylbutanoate + NADP+ <=> (S)-2-Acetolactate + NADPH + H+ (R04439, EC 1.1.1.86). Catalysed by ketol-acid reductoisomerase: ilvC.
4. (R)-2,3-Dihydroxy-3-methylbutanoate <=> 3-Methyl-2-oxobutanoic acid. (R)-2,3-Dihydroxy-3-methylbutanoate <=> 3-Methyl-2-oxobutanoic acid + H2O (R04441, EC 4.2.1.9). Catalysed by dihydroxy-acid dehydratase: ilvD (K6K13_20595), ilvD (K6K13_22335).
5. 3-Methyl-2-oxobutanoic acid <=> L-Valine. L-Valine + 2-Oxoglutarate <=> 3-Methyl-2-oxobutanoic acid + L-Glutamate (R01214, EC 2.6.1.42). Catalysed by branched-chain amino acid aminotransferase: K6K13_22340.
6. New starting compound: 2-Oxobutanoate <=> (S)-2-Aceto-2-hydroxybutanoate. Pyruvate + 2-Oxobutanoate <=> (S)-2-Aceto-2-hydroxybutanoate + CO2 (R08648, EC 2.2.1.6). Catalysed by acetolactate synthase I/II/III large subunit: ilvI, ilvB, ilvG; acetolactate synthase I/III small subunit: ilvN; acetolactate synthase II small subunit: ilvM.
7. (S)-2-Aceto-2-hydroxybutanoate <=> (R)-3-Hydroxy-3-methyl-2-oxopentanoate (R05069, EC 1.1.1.86). Catalysed by ketol-acid reductoisomerase: ilvC.
8. (R)-3-Hydroxy-3-methyl-2-oxopentanoate => (R)-2,3-Dihydroxy-3-methylpentanoate. (R)-2,3-Dihydroxy-3-methylpentanoate + NADP+ <=> (R)-3-Hydroxy-3-methyl-2-oxopentanoate + NADPH + H+ (R05068, EC 1.1.1.86). Catalysed by ketol-acid reductoisomerase: ilvC.
9. (R)-2,3-Dihydroxy-3-methylpentanoate <=> (S)-3-Methyl-2-oxopentanoic acid. (R)-2,3-Dihydroxy-3-methylpentanoate <=> (S)-3-Methyl-2-oxopentanoic acid + H2O (R05070, EC 4.2.1.9). Catalysed by dihydroxy-acid dehydratase: ilvD.
10. (S)-3-Methyl-2-oxopentanoic acid <=> L-Isoleucine. L-Isoleucine + 2-Oxoglutarate <=> (S)-3-Methyl-2-oxopentanoic acid + L-Glutamate (R02199, EC 2.6.1.42). Catalysed by branched-chain amino acid aminotransferase: K6K13_22340.

Methionine salvage pathway (module M00034, complete in this genome):
1. L-Methionine <=> S-Adenosyl-L-methionine. Orthophosphate + Diphosphate + S-Adenosyl-L-methionine <=> ATP + L-Methionine + H2O (R00177, EC 2.5.1.6). Catalysed by S-adenosylmethionine synthetase: metK (K6K13_05385).
2. S-Adenosyl-L-methionine <=> S-Adenosylmethioninamine. S-Adenosyl-L-methionine + H+ <=> S-Adenosylmethioninamine + CO2 (R00178, EC 4.1.1.50). Catalysed by S-adenosylmethionine decarboxylase: speD (K6K13_15815).
3. S-Adenosylmethioninamine <=> 5'-Methylthioadenosine. S-Adenosylmethioninamine + Putrescine <=> 5'-Methylthioadenosine + Spermidine (R01920, EC 2.5.1.16). Catalysed by spermidine synthase: speE (K6K13_15810).
4. 5'-Methylthioadenosine <=> 5-Methylthio-D-ribose. 5'-Methylthioadenosine + H2O <=> Adenine + 5-Methylthio-D-ribose (R01401, EC 3.2.2.9). Catalysed by adenosylhomocysteine nucleosidase: mtnN (K6K13_15650).
5. 5-Methylthio-D-ribose <=> S-Methyl-5-thio-D-ribose 1-phosphate. ATP + 5-Methylthio-D-ribose <=> ADP + S-Methyl-5-thio-D-ribose 1-phosphate (R04143, EC 2.7.1.100). Catalysed by 5-methylthioribose kinase: mtnK (K6K13_16595).
- Alternative to steps 4-5: 5'-Methylthioadenosine <=> S-Methyl-5-thio-D-ribose 1-phosphate. 5'-Methylthioadenosine + Orthophosphate <=> Adenine + S-Methyl-5-thio-D-ribose 1-phosphate (R01402, EC 2.4.2.28). Catalysed by purine-nucleoside/S-methyl-5'-thioadenosine phosphorylase / adenosine deaminase: pgeF (K6K13_15970).
6. S-Methyl-5-thio-D-ribose 1-phosphate <=> S-Methyl-5-thio-D-ribulose 1-phosphate (R04420, EC 5.3.1.23). Catalysed by methylthioribose-1-phosphate isomerase: mtnA (K6K13_16600).
7. S-Methyl-5-thio-D-ribulose 1-phosphate <=> 2,3-Diketo-5-methylthiopentyl-1-phosphate. S-Methyl-5-thio-D-ribulose 1-phosphate <=> 2,3-Diketo-5-methylthiopentyl-1-phosphate + H2O (R07392, EC 4.2.1.109). Catalysed by methylthioribulose-1-phosphate dehydratase: K6K13_16615.
8. 2,3-Diketo-5-methylthiopentyl-1-phosphate <=> 2-Hydroxy-3-keto-5-methylthiopentenyl-1-phosphate. Reaction R07393. No gene is listed for this step.
9. 2-Hydroxy-3-keto-5-methylthiopentenyl-1-phosphate <=> 1,2-Dihydroxy-5-(methylthio)pent-1-en-3-one. Reaction R07394. No gene is listed for this step.
- Alternative to steps 8-9: 2,3-Diketo-5-methylthiopentyl-1-phosphate <=> 1,2-Dihydroxy-5-(methylthio)pent-1-en-3-one. 2,3-Diketo-5-methylthiopentyl-1-phosphate + H2O <=> 1,2-Dihydroxy-5-(methylthio)pent-1-en-3-one + Orthophosphate (R07395, EC 3.1.3.77). Catalysed by enolase-phosphatase E1: mtnC (K6K13_16610).
10. 1,2-Dihydroxy-5-(methylthio)pent-1-en-3-one <=> 4-Methylthio-2-oxobutanoic acid. 1,2-Dihydroxy-5-(methylthio)pent-1-en-3-one + Oxygen <=> 4-Methylthio-2-oxobutanoic acid + Formate (R07364, EC 1.13.11.54). Catalysed by 1,2-dihydroxy-3-keto-5-methylthiopentene dioxygenase: K6K13_16605.
11. 4-Methylthio-2-oxobutanoic acid <=> L-Methionine. 4-Methylthio-2-oxobutanoic acid + L-Glutamate <=> L-Methionine + 2-Oxoglutarate (R07396, EC 2.6.1.57). Catalysed by aromatic-amino-acid transaminase: K6K13_17590.
